Arnold2014_fum2_Cntl_Loopless_Cyclic_D0 (HAHerrmann/FluxSamplingCol0Fum2): pentose phosphate pathway
Organism: Arabidopsis thaliana
5 reactions and 15 genes.

- Glucose 6-phosphate + NADP+ → H+, proton + NADPH + Glucono-delta-lactone-6-phosphate in the chloroplast. G6P dehydrogenase (EC 1.1.1.49), encoded by G6PD2 [AT5G13110] or G6PD3 [AT1G24280] or G6PD5 [AT3G27300] or G6PD1 [AT5G35790] or G6PD4 [AT1G09420]. Closed in the default model.
- H2O, water + Glucono-delta-lactone-6-phosphate → H+, proton + 6-Phospho-D-gluconate in the chloroplast. 6-Phosphogluconolactonase (EC 3.1.1.31), encoded by PGL1 [AT1G13700] or PGL2 [AT3G49360] or PGL5 [AT5G24420] or PGL4 [AT5G24410] or EMB2024 [AT5G24400]. Closed in the default model.
- 6-Phospho-D-gluconate + NAD+ → CO2, carbon dioxide + NADH + Ribulose 5-phosphate in the chloroplast. 6PG dehydrogenase (EC 1.1.1.44), encoded by AT3G02360 or AT1G64190 or AT5G41670. Closed in the default model.
- 6-Phospho-D-gluconate + NADP+ → CO2, carbon dioxide + NADPH + Ribulose 5-phosphate in the chloroplast. 6PG dehydrogenase (EC 1.1.1.44), encoded by AT3G02360 or AT1G64190 or AT5G41670. Closed in the default model.
- Sedoheptulose 7-phosphate + Glyceraldehyde 3-phosphate → Fructose 6-phosphate + Erythrose 4-phosphate in the chloroplast. Transaldolase (EC 2.2.1.2), encoded by TRA2 [AT5G13420] or AT1G12230. Closed in the default model.

Genes: G6PD2, G6PD3, G6PD5, G6PD1, G6PD4, PGL1, PGL2, PGL5, PGL4, EMB2024, AT3G02360, AT1G64190, AT5G41670, TRA2, AT1G12230